A KEGG organism pathway
Organism: Erysipelothrix rhusiopathiae SY1027 (Prokaryotes > Bacteria > other Bacillota > Erysipelothrix)
The steps and any description are KEGG's general ones. This genome's genes are matched to them by orthology.
Only part of this genome's gene assignments is listed here.

Reactions:
* Nicotinate D-ribonucleotide <=> Deamino-NAD+. ATP + Nicotinate D-ribonucleotide <=> Diphosphate + Deamino-NAD+ (R03005, EC 2.7.7.18). Catalysed by nicotinate-nucleotide adenylyltransferase: nadD (K210_02535).
* Nicotinamide D-ribonucleotide <=> NAD+. ATP + Nicotinamide D-ribonucleotide <=> Diphosphate + NAD+ (R00137, EC 2.7.7.18). Catalysed by nicotinate-nucleotide adenylyltransferase: nadD.
* NAD+ => NADP+. ATP + NAD+ <=> ADP + NADP+ (R00104, EC 2.7.1.23). Catalysed by NAD+ kinase: ppnK (K210_07155).

This pathway is Nicotinate and nicotinamide metabolism - Erysipelothrix rhusiopathiae SY1027.
KEGG pathway ers00760
Class: Metabolism > Metabolism of cofactors and vitamins
